Reactions with no subsystem in Komagataella phaffii GS115 (part 100 of 129)
Subsystem of modelPP_Glucoseoxidase (edkerk/pcSecYeastSpecies), a genome-scale metabolic model of Komagataella phaffii GS115. It holds 18094 reactions and 849 genes.

15778. r_PAS_chr3_0167_peptide_translation
   830 H2O + 415 ATP + 415 GTP + 5 L-Tyrosyl-tRNA(Tyr) + 16 L-Alanyl-tRNA(Ala) + 15 L-Arginyl-tRNA(Arg) + 7 L-Asparaginyl-tRNA(Asn) + 5 L-Cysteinyl-tRNA(Cys) + 7 L-Glutaminyl-tRNA(Gln) + 14 Glycyl-tRNA(Gly) + 4 L-Histidyl-tRNA(His) + 13 L-Isoleucyl-tRNA(Ile) + 21 L-Leucyl-tRNA(Leu) + 9 L-Lysine-tRNA (Lys) + 9 L-Methionyl-tRNA (Met) + 4 L-Phenylalanyl-tRNA(Phe) + 9 L-Prolyl-tRNA(Pro) + 10 L-Seryl-tRNA(Ser) + 14 L-Threonyl-tRNA(Thr) + 13 L-Valyl-tRNA(Val) + 15 L-Aspartyl-tRNA(Asp) + 17 L-Glutamyl-tRNA(Glu) => 830 H+ + 830 Phosphate + 415 ADP + 415 GDP + 5 tRNA(Tyr) + 16 tRNA(Ala) + 15 tRNA(Arg) + 7 tRNA(Asn) + 5 tRNA(Cys) + 7 tRNA(Gln) + 14 tRNA(Gly) + 4 tRNA(His) + 13 tRNA(Ile) + 21 tRNA(Leu) + 9 tRNA(Lys) + 9 tRNA(Met) + 4 tRNA(Phe) + 9 tRNA(Pro) + 10 tRNA(Ser) + 14 tRNA(Thr) + 13 tRNA(Val) + 15 tRNA(Asp) + 17 tRNA (Glu) + PAS_chr3_0167_peptide  (cytoplasm)

15779. r_PAS_chr3_0169_peptide_translation
   1262 H2O + 631 ATP + 631 GTP + 9 L-Tyrosyl-tRNA(Tyr) + 12 L-Alanyl-tRNA(Ala) + 17 L-Arginyl-tRNA(Arg) + 16 L-Asparaginyl-tRNA(Asn) + 3 L-Cysteinyl-tRNA(Cys) + 14 L-Glutaminyl-tRNA(Gln) + 19 Glycyl-tRNA(Gly) + 12 L-Histidyl-tRNA(His) + 20 L-Isoleucyl-tRNA(Ile) + 35 L-Leucyl-tRNA(Leu) + 22 L-Lysine-tRNA (Lys) + 10 L-Methionyl-tRNA (Met) + 11 L-Phenylalanyl-tRNA(Phe) + 12 L-Prolyl-tRNA(Pro) + 13 L-Seryl-tRNA(Ser) + 15 L-Threonyl-tRNA(Thr) + 7 L-Tryptophanyl-tRNA(Trp) + 23 L-Valyl-tRNA(Val) + 20 L-Aspartyl-tRNA(Asp) + 25 L-Glutamyl-tRNA(Glu) => 1262 H+ + 1262 Phosphate + 631 ADP + 631 GDP + 9 tRNA(Tyr) + 12 tRNA(Ala) + 17 tRNA(Arg) + 16 tRNA(Asn) + 3 tRNA(Cys) + 14 tRNA(Gln) + 19 tRNA(Gly) + 12 tRNA(His) + 20 tRNA(Ile) + 35 tRNA(Leu) + 22 tRNA(Lys) + 10 tRNA(Met) + 11 tRNA(Phe) + 12 tRNA(Pro) + 13 tRNA(Ser) + 15 tRNA(Thr) + 7 tRNA(Trp) + 23 tRNA(Val) + 20 tRNA(Asp) + 25 tRNA (Glu) + PAS_chr3_0169_peptide  (cytoplasm)

15780. r_PAS_chr3_0176_peptide_translation
   1718 H2O + 859 ATP + 859 GTP + 10 L-Tyrosyl-tRNA(Tyr) + 45 L-Alanyl-tRNA(Ala) + 11 L-Arginyl-tRNA(Arg) + 24 L-Asparaginyl-tRNA(Asn) + 7 L-Cysteinyl-tRNA(Cys) + 12 L-Glutaminyl-tRNA(Gln) + 37 Glycyl-tRNA(Gly) + 3 L-Histidyl-tRNA(His) + 28 L-Isoleucyl-tRNA(Ile) + 35 L-Leucyl-tRNA(Leu) + 29 L-Lysine-tRNA (Lys) + 10 L-Methionyl-tRNA (Met) + 15 L-Phenylalanyl-tRNA(Phe) + 13 L-Prolyl-tRNA(Pro) + 38 L-Seryl-tRNA(Ser) + 29 L-Threonyl-tRNA(Thr) + 3 L-Tryptophanyl-tRNA(Trp) + 32 L-Valyl-tRNA(Val) + 27 L-Aspartyl-tRNA(Asp) + 21 L-Glutamyl-tRNA(Glu) => 1718 H+ + 1718 Phosphate + 859 ADP + 859 GDP + 10 tRNA(Tyr) + 45 tRNA(Ala) + 11 tRNA(Arg) + 24 tRNA(Asn) + 7 tRNA(Cys) + 12 tRNA(Gln) + 37 tRNA(Gly) + 3 tRNA(His) + 28 tRNA(Ile) + 35 tRNA(Leu) + 29 tRNA(Lys) + 10 tRNA(Met) + 15 tRNA(Phe) + 13 tRNA(Pro) + 38 tRNA(Ser) + 29 tRNA(Thr) + 3 tRNA(Trp) + 32 tRNA(Val) + 27 tRNA(Asp) + 21 tRNA (Glu) + PAS_chr3_0176_peptide  (cytoplasm)

15781. r_PAS_chr3_0177_peptide_translation
   1178 H2O + 589 ATP + 589 GTP + 8 L-Tyrosyl-tRNA(Tyr) + 33 L-Alanyl-tRNA(Ala) + 11 L-Arginyl-tRNA(Arg) + 7 L-Asparaginyl-tRNA(Asn) + 2 L-Cysteinyl-tRNA(Cys) + 8 L-Glutaminyl-tRNA(Gln) + 31 Glycyl-tRNA(Gly) + L-Histidyl-tRNA(His) + 14 L-Isoleucyl-tRNA(Ile) + 31 L-Leucyl-tRNA(Leu) + 24 L-Lysine-tRNA (Lys) + 8 L-Methionyl-tRNA (Met) + 15 L-Phenylalanyl-tRNA(Phe) + 13 L-Prolyl-tRNA(Pro) + 20 L-Seryl-tRNA(Ser) + 21 L-Threonyl-tRNA(Thr) + L-Tryptophanyl-tRNA(Trp) + 27 L-Valyl-tRNA(Val) + 11 L-Aspartyl-tRNA(Asp) + 8 L-Glutamyl-tRNA(Glu) => 1178 H+ + 1178 Phosphate + 589 ADP + 589 GDP + 8 tRNA(Tyr) + 33 tRNA(Ala) + 11 tRNA(Arg) + 7 tRNA(Asn) + 2 tRNA(Cys) + 8 tRNA(Gln) + 31 tRNA(Gly) + tRNA(His) + 14 tRNA(Ile) + 31 tRNA(Leu) + 24 tRNA(Lys) + 8 tRNA(Met) + 15 tRNA(Phe) + 13 tRNA(Pro) + 20 tRNA(Ser) + 21 tRNA(Thr) + tRNA(Trp) + 27 tRNA(Val) + 11 tRNA(Asp) + 8 tRNA (Glu) + PAS_chr3_0177_peptide  (cytoplasm)

15782. r_PAS_chr3_0181_peptide_translation
   2530 H2O + 1265 ATP + 1265 GTP + 15 L-Tyrosyl-tRNA(Tyr) + 50 L-Alanyl-tRNA(Ala) + 35 L-Arginyl-tRNA(Arg) + 24 L-Asparaginyl-tRNA(Asn) + 9 L-Cysteinyl-tRNA(Cys) + 14 L-Glutaminyl-tRNA(Gln) + 44 Glycyl-tRNA(Gly) + 14 L-Histidyl-tRNA(His) + 39 L-Isoleucyl-tRNA(Ile) + 56 L-Leucyl-tRNA(Leu) + 35 L-Lysine-tRNA (Lys) + 17 L-Methionyl-tRNA (Met) + 28 L-Phenylalanyl-tRNA(Phe) + 38 L-Prolyl-tRNA(Pro) + 47 L-Seryl-tRNA(Ser) + 35 L-Threonyl-tRNA(Thr) + 4 L-Tryptophanyl-tRNA(Trp) + 52 L-Valyl-tRNA(Val) + 36 L-Aspartyl-tRNA(Asp) + 40 L-Glutamyl-tRNA(Glu) => 2530 H+ + 2530 Phosphate + 1265 ADP + 1265 GDP + 15 tRNA(Tyr) + 50 tRNA(Ala) + 35 tRNA(Arg) + 24 tRNA(Asn) + 9 tRNA(Cys) + 14 tRNA(Gln) + 44 tRNA(Gly) + 14 tRNA(His) + 39 tRNA(Ile) + 56 tRNA(Leu) + 35 tRNA(Lys) + 17 tRNA(Met) + 28 tRNA(Phe) + 38 tRNA(Pro) + 47 tRNA(Ser) + 35 tRNA(Thr) + 4 tRNA(Trp) + 52 tRNA(Val) + 36 tRNA(Asp) + 40 tRNA (Glu) + PAS_chr3_0181_peptide  (cytoplasm)

15783. r_PAS_chr3_0184_peptide_translation
   1974 H2O + 987 ATP + 987 GTP + 29 L-Tyrosyl-tRNA(Tyr) + 24 L-Alanyl-tRNA(Ala) + 14 L-Arginyl-tRNA(Arg) + 31 L-Asparaginyl-tRNA(Asn) + 6 L-Cysteinyl-tRNA(Cys) + 28 L-Glutaminyl-tRNA(Gln) + 29 Glycyl-tRNA(Gly) + 13 L-Histidyl-tRNA(His) + 26 L-Isoleucyl-tRNA(Ile) + 38 L-Leucyl-tRNA(Leu) + 42 L-Lysine-tRNA (Lys) + 11 L-Methionyl-tRNA (Met) + 21 L-Phenylalanyl-tRNA(Phe) + 23 L-Prolyl-tRNA(Pro) + 39 L-Seryl-tRNA(Ser) + 24 L-Threonyl-tRNA(Thr) + 3 L-Tryptophanyl-tRNA(Trp) + 38 L-Valyl-tRNA(Val) + 26 L-Aspartyl-tRNA(Asp) + 28 L-Glutamyl-tRNA(Glu) => 1974 H+ + 1974 Phosphate + 987 ADP + 987 GDP + 29 tRNA(Tyr) + 24 tRNA(Ala) + 14 tRNA(Arg) + 31 tRNA(Asn) + 6 tRNA(Cys) + 28 tRNA(Gln) + 29 tRNA(Gly) + 13 tRNA(His) + 26 tRNA(Ile) + 38 tRNA(Leu) + 42 tRNA(Lys) + 11 tRNA(Met) + 21 tRNA(Phe) + 23 tRNA(Pro) + 39 tRNA(Ser) + 24 tRNA(Thr) + 3 tRNA(Trp) + 38 tRNA(Val) + 26 tRNA(Asp) + 28 tRNA (Glu) + PAS_chr3_0184_peptide  (cytoplasm)

15784. r_PAS_chr3_0188_peptide_translation
   2246 H2O + 1123 ATP + 1123 GTP + 12 L-Tyrosyl-tRNA(Tyr) + 45 L-Alanyl-tRNA(Ala) + 18 L-Arginyl-tRNA(Arg) + 25 L-Asparaginyl-tRNA(Asn) + 3 L-Cysteinyl-tRNA(Cys) + 22 L-Glutaminyl-tRNA(Gln) + 42 Glycyl-tRNA(Gly) + 12 L-Histidyl-tRNA(His) + 43 L-Isoleucyl-tRNA(Ile) + 53 L-Leucyl-tRNA(Leu) + 35 L-Lysine-tRNA (Lys) + 11 L-Methionyl-tRNA (Met) + 28 L-Phenylalanyl-tRNA(Phe) + 24 L-Prolyl-tRNA(Pro) + 40 L-Seryl-tRNA(Ser) + 32 L-Threonyl-tRNA(Thr) + 6 L-Tryptophanyl-tRNA(Trp) + 46 L-Valyl-tRNA(Val) + 30 L-Aspartyl-tRNA(Asp) + 34 L-Glutamyl-tRNA(Glu) => 2246 H+ + 2246 Phosphate + 1123 ADP + 1123 GDP + 12 tRNA(Tyr) + 45 tRNA(Ala) + 18 tRNA(Arg) + 25 tRNA(Asn) + 3 tRNA(Cys) + 22 tRNA(Gln) + 42 tRNA(Gly) + 12 tRNA(His) + 43 tRNA(Ile) + 53 tRNA(Leu) + 35 tRNA(Lys) + 11 tRNA(Met) + 28 tRNA(Phe) + 24 tRNA(Pro) + 40 tRNA(Ser) + 32 tRNA(Thr) + 6 tRNA(Trp) + 46 tRNA(Val) + 30 tRNA(Asp) + 34 tRNA (Glu) + PAS_chr3_0188_peptide  (cytoplasm)

15785. r_PAS_chr3_0198_peptide_translation
   1162 H2O + 581 ATP + 581 GTP + 10 L-Tyrosyl-tRNA(Tyr) + 19 L-Alanyl-tRNA(Ala) + 14 L-Arginyl-tRNA(Arg) + 6 L-Asparaginyl-tRNA(Asn) + 7 L-Cysteinyl-tRNA(Cys) + 7 L-Glutaminyl-tRNA(Gln) + 20 Glycyl-tRNA(Gly) + 6 L-Histidyl-tRNA(His) + 27 L-Isoleucyl-tRNA(Ile) + 26 L-Leucyl-tRNA(Leu) + 8 L-Lysine-tRNA (Lys) + 7 L-Methionyl-tRNA (Met) + 21 L-Phenylalanyl-tRNA(Phe) + 14 L-Prolyl-tRNA(Pro) + 24 L-Seryl-tRNA(Ser) + 18 L-Threonyl-tRNA(Thr) + 8 L-Tryptophanyl-tRNA(Trp) + 19 L-Valyl-tRNA(Val) + 13 L-Aspartyl-tRNA(Asp) + 16 L-Glutamyl-tRNA(Glu) => 1162 H+ + 1162 Phosphate + 581 ADP + 581 GDP + 10 tRNA(Tyr) + 19 tRNA(Ala) + 14 tRNA(Arg) + 6 tRNA(Asn) + 7 tRNA(Cys) + 7 tRNA(Gln) + 20 tRNA(Gly) + 6 tRNA(His) + 27 tRNA(Ile) + 26 tRNA(Leu) + 8 tRNA(Lys) + 7 tRNA(Met) + 21 tRNA(Phe) + 14 tRNA(Pro) + 24 tRNA(Ser) + 18 tRNA(Thr) + 8 tRNA(Trp) + 19 tRNA(Val) + 13 tRNA(Asp) + 16 tRNA (Glu) + PAS_chr3_0198_peptide  (cytoplasm)

15786. r_PAS_chr3_0199_peptide_translation
   2122 H2O + 1061 ATP + 1061 GTP + 27 L-Tyrosyl-tRNA(Tyr) + 28 L-Alanyl-tRNA(Ala) + 25 L-Arginyl-tRNA(Arg) + 29 L-Asparaginyl-tRNA(Asn) + 7 L-Cysteinyl-tRNA(Cys) + 20 L-Glutaminyl-tRNA(Gln) + 26 Glycyl-tRNA(Gly) + 11 L-Histidyl-tRNA(His) + 39 L-Isoleucyl-tRNA(Ile) + 52 L-Leucyl-tRNA(Leu) + 36 L-Lysine-tRNA (Lys) + 10 L-Methionyl-tRNA (Met) + 23 L-Phenylalanyl-tRNA(Phe) + 20 L-Prolyl-tRNA(Pro) + 45 L-Seryl-tRNA(Ser) + 34 L-Threonyl-tRNA(Thr) + 6 L-Tryptophanyl-tRNA(Trp) + 27 L-Valyl-tRNA(Val) + 35 L-Aspartyl-tRNA(Asp) + 30 L-Glutamyl-tRNA(Glu) => 2122 H+ + 2122 Phosphate + 1061 ADP + 1061 GDP + 27 tRNA(Tyr) + 28 tRNA(Ala) + 25 tRNA(Arg) + 29 tRNA(Asn) + 7 tRNA(Cys) + 20 tRNA(Gln) + 26 tRNA(Gly) + 11 tRNA(His) + 39 tRNA(Ile) + 52 tRNA(Leu) + 36 tRNA(Lys) + 10 tRNA(Met) + 23 tRNA(Phe) + 20 tRNA(Pro) + 45 tRNA(Ser) + 34 tRNA(Thr) + 6 tRNA(Trp) + 27 tRNA(Val) + 35 tRNA(Asp) + 30 tRNA (Glu) + PAS_chr3_0199_peptide  (cytoplasm)

15787. r_PAS_chr3_0215_peptide_translation
   1526 H2O + 763 ATP + 763 GTP + 30 L-Tyrosyl-tRNA(Tyr) + 13 L-Alanyl-tRNA(Ala) + 22 L-Arginyl-tRNA(Arg) + 22 L-Asparaginyl-tRNA(Asn) + 8 L-Cysteinyl-tRNA(Cys) + 9 L-Glutaminyl-tRNA(Gln) + 17 Glycyl-tRNA(Gly) + 12 L-Histidyl-tRNA(His) + 19 L-Isoleucyl-tRNA(Ile) + 25 L-Leucyl-tRNA(Leu) + 24 L-Lysine-tRNA (Lys) + 9 L-Methionyl-tRNA (Met) + 29 L-Phenylalanyl-tRNA(Phe) + 15 L-Prolyl-tRNA(Pro) + 27 L-Seryl-tRNA(Ser) + 19 L-Threonyl-tRNA(Thr) + 9 L-Tryptophanyl-tRNA(Trp) + 20 L-Valyl-tRNA(Val) + 26 L-Aspartyl-tRNA(Asp) + 26 L-Glutamyl-tRNA(Glu) => 1526 H+ + 1526 Phosphate + 763 ADP + 763 GDP + 30 tRNA(Tyr) + 13 tRNA(Ala) + 22 tRNA(Arg) + 22 tRNA(Asn) + 8 tRNA(Cys) + 9 tRNA(Gln) + 17 tRNA(Gly) + 12 tRNA(His) + 19 tRNA(Ile) + 25 tRNA(Leu) + 24 tRNA(Lys) + 9 tRNA(Met) + 29 tRNA(Phe) + 15 tRNA(Pro) + 27 tRNA(Ser) + 19 tRNA(Thr) + 9 tRNA(Trp) + 20 tRNA(Val) + 26 tRNA(Asp) + 26 tRNA (Glu) + PAS_chr3_0215_peptide  (cytoplasm)

15788. r_PAS_chr3_0216_peptide_translation
   1666 H2O + 833 ATP + 833 GTP + 16 L-Tyrosyl-tRNA(Tyr) + 34 L-Alanyl-tRNA(Ala) + 21 L-Arginyl-tRNA(Arg) + 17 L-Asparaginyl-tRNA(Asn) + 5 L-Cysteinyl-tRNA(Cys) + 11 L-Glutaminyl-tRNA(Gln) + 31 Glycyl-tRNA(Gly) + 5 L-Histidyl-tRNA(His) + 24 L-Isoleucyl-tRNA(Ile) + 33 L-Leucyl-tRNA(Leu) + 28 L-Lysine-tRNA (Lys) + 6 L-Methionyl-tRNA (Met) + 22 L-Phenylalanyl-tRNA(Phe) + 20 L-Prolyl-tRNA(Pro) + 16 L-Seryl-tRNA(Ser) + 28 L-Threonyl-tRNA(Thr) + 4 L-Tryptophanyl-tRNA(Trp) + 34 L-Valyl-tRNA(Val) + 22 L-Aspartyl-tRNA(Asp) + 39 L-Glutamyl-tRNA(Glu) => 1666 H+ + 1666 Phosphate + 833 ADP + 833 GDP + 16 tRNA(Tyr) + 34 tRNA(Ala) + 21 tRNA(Arg) + 17 tRNA(Asn) + 5 tRNA(Cys) + 11 tRNA(Gln) + 31 tRNA(Gly) + 5 tRNA(His) + 24 tRNA(Ile) + 33 tRNA(Leu) + 28 tRNA(Lys) + 6 tRNA(Met) + 22 tRNA(Phe) + 20 tRNA(Pro) + 16 tRNA(Ser) + 28 tRNA(Thr) + 4 tRNA(Trp) + 34 tRNA(Val) + 22 tRNA(Asp) + 39 tRNA (Glu) + PAS_chr3_0216_peptide  (cytoplasm)

15789. r_PAS_chr3_0218_peptide_translation
   1846 H2O + 923 ATP + 923 GTP + 22 L-Tyrosyl-tRNA(Tyr) + 15 L-Alanyl-tRNA(Ala) + 28 L-Arginyl-tRNA(Arg) + 21 L-Asparaginyl-tRNA(Asn) + 5 L-Cysteinyl-tRNA(Cys) + 14 L-Glutaminyl-tRNA(Gln) + 27 Glycyl-tRNA(Gly) + 17 L-Histidyl-tRNA(His) + 37 L-Isoleucyl-tRNA(Ile) + 49 L-Leucyl-tRNA(Leu) + 31 L-Lysine-tRNA (Lys) + 6 L-Methionyl-tRNA (Met) + 26 L-Phenylalanyl-tRNA(Phe) + 27 L-Prolyl-tRNA(Pro) + 31 L-Seryl-tRNA(Ser) + 26 L-Threonyl-tRNA(Thr) + 5 L-Tryptophanyl-tRNA(Trp) + 34 L-Valyl-tRNA(Val) + 17 L-Aspartyl-tRNA(Asp) + 23 L-Glutamyl-tRNA(Glu) => 1846 H+ + 1846 Phosphate + 923 ADP + 923 GDP + 22 tRNA(Tyr) + 15 tRNA(Ala) + 28 tRNA(Arg) + 21 tRNA(Asn) + 5 tRNA(Cys) + 14 tRNA(Gln) + 27 tRNA(Gly) + 17 tRNA(His) + 37 tRNA(Ile) + 49 tRNA(Leu) + 31 tRNA(Lys) + 6 tRNA(Met) + 26 tRNA(Phe) + 27 tRNA(Pro) + 31 tRNA(Ser) + 26 tRNA(Thr) + 5 tRNA(Trp) + 34 tRNA(Val) + 17 tRNA(Asp) + 23 tRNA (Glu) + PAS_chr3_0218_peptide  (cytoplasm)

15790. r_PAS_chr3_0222_peptide_translation
   922 H2O + 461 ATP + 461 GTP + 16 L-Tyrosyl-tRNA(Tyr) + 17 L-Alanyl-tRNA(Ala) + 8 L-Arginyl-tRNA(Arg) + 10 L-Asparaginyl-tRNA(Asn) + L-Cysteinyl-tRNA(Cys) + 8 L-Glutaminyl-tRNA(Gln) + 10 Glycyl-tRNA(Gly) + 3 L-Histidyl-tRNA(His) + 12 L-Isoleucyl-tRNA(Ile) + 25 L-Leucyl-tRNA(Leu) + 10 L-Lysine-tRNA (Lys) + 5 L-Methionyl-tRNA (Met) + 14 L-Phenylalanyl-tRNA(Phe) + 14 L-Prolyl-tRNA(Pro) + 18 L-Seryl-tRNA(Ser) + 18 L-Threonyl-tRNA(Thr) + 7 L-Tryptophanyl-tRNA(Trp) + 24 L-Valyl-tRNA(Val) + 2 L-Aspartyl-tRNA(Asp) + 8 L-Glutamyl-tRNA(Glu) => 922 H+ + 922 Phosphate + 461 ADP + 461 GDP + 16 tRNA(Tyr) + 17 tRNA(Ala) + 8 tRNA(Arg) + 10 tRNA(Asn) + tRNA(Cys) + 8 tRNA(Gln) + 10 tRNA(Gly) + 3 tRNA(His) + 12 tRNA(Ile) + 25 tRNA(Leu) + 10 tRNA(Lys) + 5 tRNA(Met) + 14 tRNA(Phe) + 14 tRNA(Pro) + 18 tRNA(Ser) + 18 tRNA(Thr) + 7 tRNA(Trp) + 24 tRNA(Val) + 2 tRNA(Asp) + 8 tRNA (Glu) + PAS_chr3_0222_peptide  (cytoplasm)

15791. r_PAS_chr3_0225_peptide_translation
   1966 H2O + 983 ATP + 983 GTP + 11 L-Tyrosyl-tRNA(Tyr) + 36 L-Alanyl-tRNA(Ala) + 17 L-Arginyl-tRNA(Arg) + 25 L-Asparaginyl-tRNA(Asn) + 4 L-Cysteinyl-tRNA(Cys) + 18 L-Glutaminyl-tRNA(Gln) + 45 Glycyl-tRNA(Gly) + 13 L-Histidyl-tRNA(His) + 32 L-Isoleucyl-tRNA(Ile) + 60 L-Leucyl-tRNA(Leu) + 27 L-Lysine-tRNA (Lys) + 6 L-Methionyl-tRNA (Met) + 19 L-Phenylalanyl-tRNA(Phe) + 17 L-Prolyl-tRNA(Pro) + 46 L-Seryl-tRNA(Ser) + 21 L-Threonyl-tRNA(Thr) + L-Tryptophanyl-tRNA(Trp) + 37 L-Valyl-tRNA(Val) + 27 L-Aspartyl-tRNA(Asp) + 29 L-Glutamyl-tRNA(Glu) => 1966 H+ + 1966 Phosphate + 983 ADP + 983 GDP + 11 tRNA(Tyr) + 36 tRNA(Ala) + 17 tRNA(Arg) + 25 tRNA(Asn) + 4 tRNA(Cys) + 18 tRNA(Gln) + 45 tRNA(Gly) + 13 tRNA(His) + 32 tRNA(Ile) + 60 tRNA(Leu) + 27 tRNA(Lys) + 6 tRNA(Met) + 19 tRNA(Phe) + 17 tRNA(Pro) + 46 tRNA(Ser) + 21 tRNA(Thr) + tRNA(Trp) + 37 tRNA(Val) + 27 tRNA(Asp) + 29 tRNA (Glu) + PAS_chr3_0225_peptide  (cytoplasm)

15792. r_PAS_chr3_0226_peptide_translation
   2046 H2O + 1023 ATP + 1023 GTP + 13 L-Tyrosyl-tRNA(Tyr) + 26 L-Alanyl-tRNA(Ala) + 22 L-Arginyl-tRNA(Arg) + 19 L-Asparaginyl-tRNA(Asn) + 6 L-Cysteinyl-tRNA(Cys) + 7 L-Glutaminyl-tRNA(Gln) + 32 Glycyl-tRNA(Gly) + 6 L-Histidyl-tRNA(His) + 46 L-Isoleucyl-tRNA(Ile) + 71 L-Leucyl-tRNA(Leu) + 19 L-Lysine-tRNA (Lys) + 10 L-Methionyl-tRNA (Met) + 35 L-Phenylalanyl-tRNA(Phe) + 21 L-Prolyl-tRNA(Pro) + 58 L-Seryl-tRNA(Ser) + 36 L-Threonyl-tRNA(Thr) + 4 L-Tryptophanyl-tRNA(Trp) + 40 L-Valyl-tRNA(Val) + 19 L-Aspartyl-tRNA(Asp) + 21 L-Glutamyl-tRNA(Glu) => 2046 H+ + 2046 Phosphate + 1023 ADP + 1023 GDP + 13 tRNA(Tyr) + 26 tRNA(Ala) + 22 tRNA(Arg) + 19 tRNA(Asn) + 6 tRNA(Cys) + 7 tRNA(Gln) + 32 tRNA(Gly) + 6 tRNA(His) + 46 tRNA(Ile) + 71 tRNA(Leu) + 19 tRNA(Lys) + 10 tRNA(Met) + 35 tRNA(Phe) + 21 tRNA(Pro) + 58 tRNA(Ser) + 36 tRNA(Thr) + 4 tRNA(Trp) + 40 tRNA(Val) + 19 tRNA(Asp) + 21 tRNA (Glu) + PAS_chr3_0226_peptide  (cytoplasm)

15793. r_PAS_chr3_0230_peptide_translation
   2634 H2O + 1317 ATP + 1317 GTP + 11 L-Tyrosyl-tRNA(Tyr) + 63 L-Alanyl-tRNA(Ala) + 28 L-Arginyl-tRNA(Arg) + 30 L-Asparaginyl-tRNA(Asn) + 3 L-Cysteinyl-tRNA(Cys) + 20 L-Glutaminyl-tRNA(Gln) + 62 Glycyl-tRNA(Gly) + 7 L-Histidyl-tRNA(His) + 43 L-Isoleucyl-tRNA(Ile) + 45 L-Leucyl-tRNA(Leu) + 52 L-Lysine-tRNA (Lys) + 9 L-Methionyl-tRNA (Met) + 31 L-Phenylalanyl-tRNA(Phe) + 28 L-Prolyl-tRNA(Pro) + 45 L-Seryl-tRNA(Ser) + 42 L-Threonyl-tRNA(Thr) + L-Tryptophanyl-tRNA(Trp) + 38 L-Valyl-tRNA(Val) + 48 L-Aspartyl-tRNA(Asp) + 52 L-Glutamyl-tRNA(Glu) => 2634 H+ + 2634 Phosphate + 1317 ADP + 1317 GDP + 11 tRNA(Tyr) + 63 tRNA(Ala) + 28 tRNA(Arg) + 30 tRNA(Asn) + 3 tRNA(Cys) + 20 tRNA(Gln) + 62 tRNA(Gly) + 7 tRNA(His) + 43 tRNA(Ile) + 45 tRNA(Leu) + 52 tRNA(Lys) + 9 tRNA(Met) + 31 tRNA(Phe) + 28 tRNA(Pro) + 45 tRNA(Ser) + 42 tRNA(Thr) + tRNA(Trp) + 38 tRNA(Val) + 48 tRNA(Asp) + 52 tRNA (Glu) + PAS_chr3_0230_peptide  (cytoplasm)

15794. r_PAS_chr3_0236_peptide_translation
   1326 H2O + 663 ATP + 663 GTP + 24 L-Tyrosyl-tRNA(Tyr) + 24 L-Alanyl-tRNA(Ala) + 12 L-Arginyl-tRNA(Arg) + 9 L-Asparaginyl-tRNA(Asn) + 3 L-Cysteinyl-tRNA(Cys) + 11 L-Glutaminyl-tRNA(Gln) + 21 Glycyl-tRNA(Gly) + 10 L-Histidyl-tRNA(His) + 25 L-Isoleucyl-tRNA(Ile) + 42 L-Leucyl-tRNA(Leu) + 16 L-Lysine-tRNA (Lys) + 5 L-Methionyl-tRNA (Met) + 26 L-Phenylalanyl-tRNA(Phe) + 12 L-Prolyl-tRNA(Pro) + 16 L-Seryl-tRNA(Ser) + 26 L-Threonyl-tRNA(Thr) + 8 L-Tryptophanyl-tRNA(Trp) + 23 L-Valyl-tRNA(Val) + 8 L-Aspartyl-tRNA(Asp) + 10 L-Glutamyl-tRNA(Glu) => 1326 H+ + 1326 Phosphate + 663 ADP + 663 GDP + 24 tRNA(Tyr) + 24 tRNA(Ala) + 12 tRNA(Arg) + 9 tRNA(Asn) + 3 tRNA(Cys) + 11 tRNA(Gln) + 21 tRNA(Gly) + 10 tRNA(His) + 25 tRNA(Ile) + 42 tRNA(Leu) + 16 tRNA(Lys) + 5 tRNA(Met) + 26 tRNA(Phe) + 12 tRNA(Pro) + 16 tRNA(Ser) + 26 tRNA(Thr) + 8 tRNA(Trp) + 23 tRNA(Val) + 8 tRNA(Asp) + 10 tRNA (Glu) + PAS_chr3_0236_peptide  (cytoplasm)

15795. r_PAS_chr3_0244_peptide_translation
   478 H2O + 239 ATP + 239 GTP + 2 L-Tyrosyl-tRNA(Tyr) + 8 L-Alanyl-tRNA(Ala) + 7 L-Arginyl-tRNA(Arg) + 9 L-Asparaginyl-tRNA(Asn) + 2 L-Cysteinyl-tRNA(Cys) + 2 L-Glutaminyl-tRNA(Gln) + Glycyl-tRNA(Gly) + 3 L-Histidyl-tRNA(His) + 8 L-Isoleucyl-tRNA(Ile) + 14 L-Leucyl-tRNA(Leu) + 9 L-Lysine-tRNA (Lys) + 3 L-Methionyl-tRNA (Met) + 8 L-Phenylalanyl-tRNA(Phe) + 8 L-Prolyl-tRNA(Pro) + 3 L-Seryl-tRNA(Ser) + 6 L-Threonyl-tRNA(Thr) + L-Tryptophanyl-tRNA(Trp) + 6 L-Valyl-tRNA(Val) + 8 L-Aspartyl-tRNA(Asp) + 11 L-Glutamyl-tRNA(Glu) => 478 H+ + 478 Phosphate + 239 ADP + 239 GDP + 2 tRNA(Tyr) + 8 tRNA(Ala) + 7 tRNA(Arg) + 9 tRNA(Asn) + 2 tRNA(Cys) + 2 tRNA(Gln) + tRNA(Gly) + 3 tRNA(His) + 8 tRNA(Ile) + 14 tRNA(Leu) + 9 tRNA(Lys) + 3 tRNA(Met) + 8 tRNA(Phe) + 8 tRNA(Pro) + 3 tRNA(Ser) + 6 tRNA(Thr) + tRNA(Trp) + 6 tRNA(Val) + 8 tRNA(Asp) + 11 tRNA (Glu) + PAS_chr3_0244_peptide  (cytoplasm)

15796. r_PAS_chr3_0252_peptide_translation
   1830 H2O + 915 ATP + 915 GTP + 22 L-Tyrosyl-tRNA(Tyr) + 18 L-Alanyl-tRNA(Ala) + 20 L-Arginyl-tRNA(Arg) + 27 L-Asparaginyl-tRNA(Asn) + 4 L-Cysteinyl-tRNA(Cys) + 12 L-Glutaminyl-tRNA(Gln) + 35 Glycyl-tRNA(Gly) + 16 L-Histidyl-tRNA(His) + 30 L-Isoleucyl-tRNA(Ile) + 57 L-Leucyl-tRNA(Leu) + 23 L-Lysine-tRNA (Lys) + 11 L-Methionyl-tRNA (Met) + 21 L-Phenylalanyl-tRNA(Phe) + 16 L-Prolyl-tRNA(Pro) + 30 L-Seryl-tRNA(Ser) + 26 L-Threonyl-tRNA(Thr) + 8 L-Tryptophanyl-tRNA(Trp) + 35 L-Valyl-tRNA(Val) + 27 L-Aspartyl-tRNA(Asp) + 19 L-Glutamyl-tRNA(Glu) => 1830 H+ + 1830 Phosphate + 915 ADP + 915 GDP + 22 tRNA(Tyr) + 18 tRNA(Ala) + 20 tRNA(Arg) + 27 tRNA(Asn) + 4 tRNA(Cys) + 12 tRNA(Gln) + 35 tRNA(Gly) + 16 tRNA(His) + 30 tRNA(Ile) + 57 tRNA(Leu) + 23 tRNA(Lys) + 11 tRNA(Met) + 21 tRNA(Phe) + 16 tRNA(Pro) + 30 tRNA(Ser) + 26 tRNA(Thr) + 8 tRNA(Trp) + 35 tRNA(Val) + 27 tRNA(Asp) + 19 tRNA (Glu) + PAS_chr3_0252_peptide  (cytoplasm)

15797. r_PAS_chr3_0253_peptide_translation
   2098 H2O + 1049 ATP + 1049 GTP + 15 L-Tyrosyl-tRNA(Tyr) + 35 L-Alanyl-tRNA(Ala) + 23 L-Arginyl-tRNA(Arg) + 28 L-Asparaginyl-tRNA(Asn) + 5 L-Cysteinyl-tRNA(Cys) + 17 L-Glutaminyl-tRNA(Gln) + 36 Glycyl-tRNA(Gly) + 16 L-Histidyl-tRNA(His) + 33 L-Isoleucyl-tRNA(Ile) + 46 L-Leucyl-tRNA(Leu) + 33 L-Lysine-tRNA (Lys) + 11 L-Methionyl-tRNA (Met) + 24 L-Phenylalanyl-tRNA(Phe) + 33 L-Prolyl-tRNA(Pro) + 35 L-Seryl-tRNA(Ser) + 27 L-Threonyl-tRNA(Thr) + 5 L-Tryptophanyl-tRNA(Trp) + 36 L-Valyl-tRNA(Val) + 33 L-Aspartyl-tRNA(Asp) + 33 L-Glutamyl-tRNA(Glu) => 2098 H+ + 2098 Phosphate + 1049 ADP + 1049 GDP + 15 tRNA(Tyr) + 35 tRNA(Ala) + 23 tRNA(Arg) + 28 tRNA(Asn) + 5 tRNA(Cys) + 17 tRNA(Gln) + 36 tRNA(Gly) + 16 tRNA(His) + 33 tRNA(Ile) + 46 tRNA(Leu) + 33 tRNA(Lys) + 11 tRNA(Met) + 24 tRNA(Phe) + 33 tRNA(Pro) + 35 tRNA(Ser) + 27 tRNA(Thr) + 5 tRNA(Trp) + 36 tRNA(Val) + 33 tRNA(Asp) + 33 tRNA (Glu) + PAS_chr3_0253_peptide  (cytoplasm)

15798. r_PAS_chr3_0255_peptide_translation
   1210 H2O + 605 ATP + 605 GTP + 8 L-Tyrosyl-tRNA(Tyr) + 28 L-Alanyl-tRNA(Ala) + 13 L-Arginyl-tRNA(Arg) + 15 L-Asparaginyl-tRNA(Asn) + 2 L-Cysteinyl-tRNA(Cys) + 8 L-Glutaminyl-tRNA(Gln) + 30 Glycyl-tRNA(Gly) + 2 L-Histidyl-tRNA(His) + 19 L-Isoleucyl-tRNA(Ile) + 32 L-Leucyl-tRNA(Leu) + 23 L-Lysine-tRNA (Lys) + 6 L-Methionyl-tRNA (Met) + 23 L-Phenylalanyl-tRNA(Phe) + 14 L-Prolyl-tRNA(Pro) + 22 L-Seryl-tRNA(Ser) + 20 L-Threonyl-tRNA(Thr) + 3 L-Tryptophanyl-tRNA(Trp) + 13 L-Valyl-tRNA(Val) + 10 L-Aspartyl-tRNA(Asp) + 11 L-Glutamyl-tRNA(Glu) => 1210 H+ + 1210 Phosphate + 605 ADP + 605 GDP + 8 tRNA(Tyr) + 28 tRNA(Ala) + 13 tRNA(Arg) + 15 tRNA(Asn) + 2 tRNA(Cys) + 8 tRNA(Gln) + 30 tRNA(Gly) + 2 tRNA(His) + 19 tRNA(Ile) + 32 tRNA(Leu) + 23 tRNA(Lys) + 6 tRNA(Met) + 23 tRNA(Phe) + 14 tRNA(Pro) + 22 tRNA(Ser) + 20 tRNA(Thr) + 3 tRNA(Trp) + 13 tRNA(Val) + 10 tRNA(Asp) + 11 tRNA (Glu) + PAS_chr3_0255_peptide  (cytoplasm)

15799. r_PAS_chr3_0257_peptide_translation
   1010 H2O + 505 ATP + 505 GTP + 5 L-Tyrosyl-tRNA(Tyr) + 17 L-Alanyl-tRNA(Ala) + 13 L-Arginyl-tRNA(Arg) + 7 L-Asparaginyl-tRNA(Asn) + 4 L-Cysteinyl-tRNA(Cys) + 14 L-Glutaminyl-tRNA(Gln) + 17 Glycyl-tRNA(Gly) + 5 L-Histidyl-tRNA(His) + 16 L-Isoleucyl-tRNA(Ile) + 25 L-Leucyl-tRNA(Leu) + 23 L-Lysine-tRNA (Lys) + 9 L-Methionyl-tRNA (Met) + 4 L-Phenylalanyl-tRNA(Phe) + 17 L-Prolyl-tRNA(Pro) + 12 L-Seryl-tRNA(Ser) + 10 L-Threonyl-tRNA(Thr) + 2 L-Tryptophanyl-tRNA(Trp) + 16 L-Valyl-tRNA(Val) + 17 L-Aspartyl-tRNA(Asp) + 19 L-Glutamyl-tRNA(Glu) => 1010 H+ + 1010 Phosphate + 505 ADP + 505 GDP + 5 tRNA(Tyr) + 17 tRNA(Ala) + 13 tRNA(Arg) + 7 tRNA(Asn) + 4 tRNA(Cys) + 14 tRNA(Gln) + 17 tRNA(Gly) + 5 tRNA(His) + 16 tRNA(Ile) + 25 tRNA(Leu) + 23 tRNA(Lys) + 9 tRNA(Met) + 4 tRNA(Phe) + 17 tRNA(Pro) + 12 tRNA(Ser) + 10 tRNA(Thr) + 2 tRNA(Trp) + 16 tRNA(Val) + 17 tRNA(Asp) + 19 tRNA (Glu) + PAS_chr3_0257_peptide  (cytoplasm)

15800. r_PAS_chr3_0262_peptide_translation
   814 H2O + 407 ATP + 407 GTP + 6 L-Tyrosyl-tRNA(Tyr) + 10 L-Alanyl-tRNA(Ala) + 13 L-Arginyl-tRNA(Arg) + 10 L-Asparaginyl-tRNA(Asn) + 3 L-Cysteinyl-tRNA(Cys) + 5 L-Glutaminyl-tRNA(Gln) + 13 Glycyl-tRNA(Gly) + 4 L-Histidyl-tRNA(His) + 13 L-Isoleucyl-tRNA(Ile) + 23 L-Leucyl-tRNA(Leu) + 12 L-Lysine-tRNA (Lys) + 6 L-Methionyl-tRNA (Met) + 7 L-Phenylalanyl-tRNA(Phe) + 10 L-Prolyl-tRNA(Pro) + 11 L-Seryl-tRNA(Ser) + 11 L-Threonyl-tRNA(Thr) + 4 L-Tryptophanyl-tRNA(Trp) + 15 L-Valyl-tRNA(Val) + 13 L-Aspartyl-tRNA(Asp) + 14 L-Glutamyl-tRNA(Glu) => 814 H+ + 814 Phosphate + 407 ADP + 407 GDP + 6 tRNA(Tyr) + 10 tRNA(Ala) + 13 tRNA(Arg) + 10 tRNA(Asn) + 3 tRNA(Cys) + 5 tRNA(Gln) + 13 tRNA(Gly) + 4 tRNA(His) + 13 tRNA(Ile) + 23 tRNA(Leu) + 12 tRNA(Lys) + 6 tRNA(Met) + 7 tRNA(Phe) + 10 tRNA(Pro) + 11 tRNA(Ser) + 11 tRNA(Thr) + 4 tRNA(Trp) + 15 tRNA(Val) + 13 tRNA(Asp) + 14 tRNA (Glu) + PAS_chr3_0262_peptide  (cytoplasm)

15801. r_PAS_chr3_0264_peptide_translation
   1502 H2O + 751 ATP + 751 GTP + 11 L-Tyrosyl-tRNA(Tyr) + 21 L-Alanyl-tRNA(Ala) + 14 L-Arginyl-tRNA(Arg) + 16 L-Asparaginyl-tRNA(Asn) + L-Cysteinyl-tRNA(Cys) + 17 L-Glutaminyl-tRNA(Gln) + 18 Glycyl-tRNA(Gly) + 8 L-Histidyl-tRNA(His) + 25 L-Isoleucyl-tRNA(Ile) + 33 L-Leucyl-tRNA(Leu) + 28 L-Lysine-tRNA (Lys) + 8 L-Methionyl-tRNA (Met) + 21 L-Phenylalanyl-tRNA(Phe) + 23 L-Prolyl-tRNA(Pro) + 39 L-Seryl-tRNA(Ser) + 23 L-Threonyl-tRNA(Thr) + 5 L-Tryptophanyl-tRNA(Trp) + 23 L-Valyl-tRNA(Val) + 24 L-Aspartyl-tRNA(Asp) + 17 L-Glutamyl-tRNA(Glu) => 1502 H+ + 1502 Phosphate + 751 ADP + 751 GDP + 11 tRNA(Tyr) + 21 tRNA(Ala) + 14 tRNA(Arg) + 16 tRNA(Asn) + tRNA(Cys) + 17 tRNA(Gln) + 18 tRNA(Gly) + 8 tRNA(His) + 25 tRNA(Ile) + 33 tRNA(Leu) + 28 tRNA(Lys) + 8 tRNA(Met) + 21 tRNA(Phe) + 23 tRNA(Pro) + 39 tRNA(Ser) + 23 tRNA(Thr) + 5 tRNA(Trp) + 23 tRNA(Val) + 24 tRNA(Asp) + 17 tRNA (Glu) + PAS_chr3_0264_peptide  (cytoplasm)

15802. r_PAS_chr3_0271_peptide_translation
   2254 H2O + 1127 ATP + 1127 GTP + 30 L-Tyrosyl-tRNA(Tyr) + 31 L-Alanyl-tRNA(Ala) + 22 L-Arginyl-tRNA(Arg) + 24 L-Asparaginyl-tRNA(Asn) + 5 L-Cysteinyl-tRNA(Cys) + 19 L-Glutaminyl-tRNA(Gln) + 30 Glycyl-tRNA(Gly) + 8 L-Histidyl-tRNA(His) + 46 L-Isoleucyl-tRNA(Ile) + 59 L-Leucyl-tRNA(Leu) + 47 L-Lysine-tRNA (Lys) + 12 L-Methionyl-tRNA (Met) + 38 L-Phenylalanyl-tRNA(Phe) + 21 L-Prolyl-tRNA(Pro) + 40 L-Seryl-tRNA(Ser) + 36 L-Threonyl-tRNA(Thr) + 14 L-Tryptophanyl-tRNA(Trp) + 32 L-Valyl-tRNA(Val) + 23 L-Aspartyl-tRNA(Asp) + 26 L-Glutamyl-tRNA(Glu) => 2254 H+ + 2254 Phosphate + 1127 ADP + 1127 GDP + 30 tRNA(Tyr) + 31 tRNA(Ala) + 22 tRNA(Arg) + 24 tRNA(Asn) + 5 tRNA(Cys) + 19 tRNA(Gln) + 30 tRNA(Gly) + 8 tRNA(His) + 46 tRNA(Ile) + 59 tRNA(Leu) + 47 tRNA(Lys) + 12 tRNA(Met) + 38 tRNA(Phe) + 21 tRNA(Pro) + 40 tRNA(Ser) + 36 tRNA(Thr) + 14 tRNA(Trp) + 32 tRNA(Val) + 23 tRNA(Asp) + 26 tRNA (Glu) + PAS_chr3_0271_peptide  (cytoplasm)

15803. r_PAS_chr3_0277_peptide_translation
   1974 H2O + 987 ATP + 987 GTP + 15 L-Tyrosyl-tRNA(Tyr) + 51 L-Alanyl-tRNA(Ala) + 21 L-Arginyl-tRNA(Arg) + 22 L-Asparaginyl-tRNA(Asn) + 5 L-Cysteinyl-tRNA(Cys) + 15 L-Glutaminyl-tRNA(Gln) + 47 Glycyl-tRNA(Gly) + 12 L-Histidyl-tRNA(His) + 41 L-Isoleucyl-tRNA(Ile) + 43 L-Leucyl-tRNA(Leu) + 32 L-Lysine-tRNA (Lys) + 8 L-Methionyl-tRNA (Met) + 21 L-Phenylalanyl-tRNA(Phe) + 20 L-Prolyl-tRNA(Pro) + 26 L-Seryl-tRNA(Ser) + 17 L-Threonyl-tRNA(Thr) + 9 L-Tryptophanyl-tRNA(Trp) + 27 L-Valyl-tRNA(Val) + 31 L-Aspartyl-tRNA(Asp) + 30 L-Glutamyl-tRNA(Glu) => 1974 H+ + 1974 Phosphate + 987 ADP + 987 GDP + 15 tRNA(Tyr) + 51 tRNA(Ala) + 21 tRNA(Arg) + 22 tRNA(Asn) + 5 tRNA(Cys) + 15 tRNA(Gln) + 47 tRNA(Gly) + 12 tRNA(His) + 41 tRNA(Ile) + 43 tRNA(Leu) + 32 tRNA(Lys) + 8 tRNA(Met) + 21 tRNA(Phe) + 20 tRNA(Pro) + 26 tRNA(Ser) + 17 tRNA(Thr) + 9 tRNA(Trp) + 27 tRNA(Val) + 31 tRNA(Asp) + 30 tRNA (Glu) + PAS_chr3_0277_peptide  (cytoplasm)

15804. r_PAS_chr3_0281_peptide_translation
   802 H2O + 401 ATP + 401 GTP + 5 L-Tyrosyl-tRNA(Tyr) + 14 L-Alanyl-tRNA(Ala) + 13 L-Arginyl-tRNA(Arg) + 4 L-Asparaginyl-tRNA(Asn) + 2 L-Cysteinyl-tRNA(Cys) + 5 L-Glutaminyl-tRNA(Gln) + 11 Glycyl-tRNA(Gly) + 7 L-Histidyl-tRNA(His) + 13 L-Isoleucyl-tRNA(Ile) + 15 L-Leucyl-tRNA(Leu) + 21 L-Lysine-tRNA (Lys) + 4 L-Methionyl-tRNA (Met) + 6 L-Phenylalanyl-tRNA(Phe) + 5 L-Prolyl-tRNA(Pro) + 16 L-Seryl-tRNA(Ser) + 6 L-Threonyl-tRNA(Thr) + 5 L-Tryptophanyl-tRNA(Trp) + 9 L-Valyl-tRNA(Val) + 16 L-Aspartyl-tRNA(Asp) + 23 L-Glutamyl-tRNA(Glu) => 802 H+ + 802 Phosphate + 401 ADP + 401 GDP + 5 tRNA(Tyr) + 14 tRNA(Ala) + 13 tRNA(Arg) + 4 tRNA(Asn) + 2 tRNA(Cys) + 5 tRNA(Gln) + 11 tRNA(Gly) + 7 tRNA(His) + 13 tRNA(Ile) + 15 tRNA(Leu) + 21 tRNA(Lys) + 4 tRNA(Met) + 6 tRNA(Phe) + 5 tRNA(Pro) + 16 tRNA(Ser) + 6 tRNA(Thr) + 5 tRNA(Trp) + 9 tRNA(Val) + 16 tRNA(Asp) + 23 tRNA (Glu) + PAS_chr3_0281_peptide  (cytoplasm)

15805. r_PAS_chr3_0282_peptide_translation
   2702 H2O + 1351 ATP + 1351 GTP + 33 L-Tyrosyl-tRNA(Tyr) + 61 L-Alanyl-tRNA(Ala) + 13 L-Arginyl-tRNA(Arg) + 18 L-Asparaginyl-tRNA(Asn) + 12 L-Cysteinyl-tRNA(Cys) + 18 L-Glutaminyl-tRNA(Gln) + 62 Glycyl-tRNA(Gly) + 13 L-Histidyl-tRNA(His) + 52 L-Isoleucyl-tRNA(Ile) + 72 L-Leucyl-tRNA(Leu) + 25 L-Lysine-tRNA (Lys) + 25 L-Methionyl-tRNA (Met) + 40 L-Phenylalanyl-tRNA(Phe) + 20 L-Prolyl-tRNA(Pro) + 57 L-Seryl-tRNA(Ser) + 50 L-Threonyl-tRNA(Thr) + 15 L-Tryptophanyl-tRNA(Trp) + 46 L-Valyl-tRNA(Val) + 19 L-Aspartyl-tRNA(Asp) + 24 L-Glutamyl-tRNA(Glu) => 2702 H+ + 2702 Phosphate + 1351 ADP + 1351 GDP + 33 tRNA(Tyr) + 61 tRNA(Ala) + 13 tRNA(Arg) + 18 tRNA(Asn) + 12 tRNA(Cys) + 18 tRNA(Gln) + 62 tRNA(Gly) + 13 tRNA(His) + 52 tRNA(Ile) + 72 tRNA(Leu) + 25 tRNA(Lys) + 25 tRNA(Met) + 40 tRNA(Phe) + 20 tRNA(Pro) + 57 tRNA(Ser) + 50 tRNA(Thr) + 15 tRNA(Trp) + 46 tRNA(Val) + 19 tRNA(Asp) + 24 tRNA (Glu) + PAS_chr3_0282_peptide  (cytoplasm)

15806. r_PAS_chr3_0283_peptide_translation
   2242 H2O + 1121 ATP + 1121 GTP + 22 L-Tyrosyl-tRNA(Tyr) + 34 L-Alanyl-tRNA(Ala) + 20 L-Arginyl-tRNA(Arg) + 30 L-Asparaginyl-tRNA(Asn) + 13 L-Cysteinyl-tRNA(Cys) + 15 L-Glutaminyl-tRNA(Gln) + 35 Glycyl-tRNA(Gly) + 6 L-Histidyl-tRNA(His) + 35 L-Isoleucyl-tRNA(Ile) + 47 L-Leucyl-tRNA(Leu) + 36 L-Lysine-tRNA (Lys) + 11 L-Methionyl-tRNA (Met) + 15 L-Phenylalanyl-tRNA(Phe) + 34 L-Prolyl-tRNA(Pro) + 50 L-Seryl-tRNA(Ser) + 23 L-Threonyl-tRNA(Thr) + 13 L-Tryptophanyl-tRNA(Trp) + 47 L-Valyl-tRNA(Val) + 34 L-Aspartyl-tRNA(Asp) + 40 L-Glutamyl-tRNA(Glu) => 2242 H+ + 2242 Phosphate + 1121 ADP + 1121 GDP + 22 tRNA(Tyr) + 34 tRNA(Ala) + 20 tRNA(Arg) + 30 tRNA(Asn) + 13 tRNA(Cys) + 15 tRNA(Gln) + 35 tRNA(Gly) + 6 tRNA(His) + 35 tRNA(Ile) + 47 tRNA(Leu) + 36 tRNA(Lys) + 11 tRNA(Met) + 15 tRNA(Phe) + 34 tRNA(Pro) + 50 tRNA(Ser) + 23 tRNA(Thr) + 13 tRNA(Trp) + 47 tRNA(Val) + 34 tRNA(Asp) + 40 tRNA (Glu) + PAS_chr3_0283_peptide  (cytoplasm)

15807. r_PAS_chr3_0285_peptide_translation
   3226 H2O + 1613 ATP + 1613 GTP + 30 L-Tyrosyl-tRNA(Tyr) + 36 L-Alanyl-tRNA(Ala) + 42 L-Arginyl-tRNA(Arg) + 31 L-Asparaginyl-tRNA(Asn) + 10 L-Cysteinyl-tRNA(Cys) + 27 L-Glutaminyl-tRNA(Gln) + 46 Glycyl-tRNA(Gly) + 19 L-Histidyl-tRNA(His) + 47 L-Isoleucyl-tRNA(Ile) + 64 L-Leucyl-tRNA(Leu) + 73 L-Lysine-tRNA (Lys) + 15 L-Methionyl-tRNA (Met) + 30 L-Phenylalanyl-tRNA(Phe) + 45 L-Prolyl-tRNA(Pro) + 51 L-Seryl-tRNA(Ser) + 56 L-Threonyl-tRNA(Thr) + 9 L-Tryptophanyl-tRNA(Trp) + 56 L-Valyl-tRNA(Val) + 49 L-Aspartyl-tRNA(Asp) + 70 L-Glutamyl-tRNA(Glu) => 3226 H+ + 3226 Phosphate + 1613 ADP + 1613 GDP + 30 tRNA(Tyr) + 36 tRNA(Ala) + 42 tRNA(Arg) + 31 tRNA(Asn) + 10 tRNA(Cys) + 27 tRNA(Gln) + 46 tRNA(Gly) + 19 tRNA(His) + 47 tRNA(Ile) + 64 tRNA(Leu) + 73 tRNA(Lys) + 15 tRNA(Met) + 30 tRNA(Phe) + 45 tRNA(Pro) + 51 tRNA(Ser) + 56 tRNA(Thr) + 9 tRNA(Trp) + 56 tRNA(Val) + 49 tRNA(Asp) + 70 tRNA (Glu) + PAS_chr3_0285_peptide  (cytoplasm)

15808. r_PAS_chr3_0291_peptide_translation
   1466 H2O + 733 ATP + 733 GTP + 16 L-Tyrosyl-tRNA(Tyr) + 31 L-Alanyl-tRNA(Ala) + 18 L-Arginyl-tRNA(Arg) + 13 L-Asparaginyl-tRNA(Asn) + 6 L-Cysteinyl-tRNA(Cys) + 11 L-Glutaminyl-tRNA(Gln) + 30 Glycyl-tRNA(Gly) + 5 L-Histidyl-tRNA(His) + 23 L-Isoleucyl-tRNA(Ile) + 48 L-Leucyl-tRNA(Leu) + 20 L-Lysine-tRNA (Lys) + 14 L-Methionyl-tRNA (Met) + 17 L-Phenylalanyl-tRNA(Phe) + 17 L-Prolyl-tRNA(Pro) + 23 L-Seryl-tRNA(Ser) + 20 L-Threonyl-tRNA(Thr) + 11 L-Tryptophanyl-tRNA(Trp) + 21 L-Valyl-tRNA(Val) + 16 L-Aspartyl-tRNA(Asp) + 6 L-Glutamyl-tRNA(Glu) => 1466 H+ + 1466 Phosphate + 733 ADP + 733 GDP + 16 tRNA(Tyr) + 31 tRNA(Ala) + 18 tRNA(Arg) + 13 tRNA(Asn) + 6 tRNA(Cys) + 11 tRNA(Gln) + 30 tRNA(Gly) + 5 tRNA(His) + 23 tRNA(Ile) + 48 tRNA(Leu) + 20 tRNA(Lys) + 14 tRNA(Met) + 17 tRNA(Phe) + 17 tRNA(Pro) + 23 tRNA(Ser) + 20 tRNA(Thr) + 11 tRNA(Trp) + 21 tRNA(Val) + 16 tRNA(Asp) + 6 tRNA (Glu) + PAS_chr3_0291_peptide  (cytoplasm)

15809. r_PAS_chr3_0294_peptide_translation
   1810 H2O + 905 ATP + 905 GTP + 12 L-Tyrosyl-tRNA(Tyr) + 28 L-Alanyl-tRNA(Ala) + 25 L-Arginyl-tRNA(Arg) + 30 L-Asparaginyl-tRNA(Asn) + 7 L-Cysteinyl-tRNA(Cys) + 18 L-Glutaminyl-tRNA(Gln) + 30 Glycyl-tRNA(Gly) + 9 L-Histidyl-tRNA(His) + 37 L-Isoleucyl-tRNA(Ile) + 42 L-Leucyl-tRNA(Leu) + 25 L-Lysine-tRNA (Lys) + 9 L-Methionyl-tRNA (Met) + 11 L-Phenylalanyl-tRNA(Phe) + 18 L-Prolyl-tRNA(Pro) + 22 L-Seryl-tRNA(Ser) + 25 L-Threonyl-tRNA(Thr) + 2 L-Tryptophanyl-tRNA(Trp) + 39 L-Valyl-tRNA(Val) + 27 L-Aspartyl-tRNA(Asp) + 36 L-Glutamyl-tRNA(Glu) => 1810 H+ + 1810 Phosphate + 905 ADP + 905 GDP + 12 tRNA(Tyr) + 28 tRNA(Ala) + 25 tRNA(Arg) + 30 tRNA(Asn) + 7 tRNA(Cys) + 18 tRNA(Gln) + 30 tRNA(Gly) + 9 tRNA(His) + 37 tRNA(Ile) + 42 tRNA(Leu) + 25 tRNA(Lys) + 9 tRNA(Met) + 11 tRNA(Phe) + 18 tRNA(Pro) + 22 tRNA(Ser) + 25 tRNA(Thr) + 2 tRNA(Trp) + 39 tRNA(Val) + 27 tRNA(Asp) + 36 tRNA (Glu) + PAS_chr3_0294_peptide  (cytoplasm)

15810. r_PAS_chr3_0295_peptide_translation
   3326 H2O + 1663 ATP + 1663 GTP + 21 L-Tyrosyl-tRNA(Tyr) + 41 L-Alanyl-tRNA(Ala) + 28 L-Arginyl-tRNA(Arg) + 40 L-Asparaginyl-tRNA(Asn) + 5 L-Cysteinyl-tRNA(Cys) + 35 L-Glutaminyl-tRNA(Gln) + 63 Glycyl-tRNA(Gly) + 17 L-Histidyl-tRNA(His) + 65 L-Isoleucyl-tRNA(Ile) + 88 L-Leucyl-tRNA(Leu) + 54 L-Lysine-tRNA (Lys) + 14 L-Methionyl-tRNA (Met) + 44 L-Phenylalanyl-tRNA(Phe) + 31 L-Prolyl-tRNA(Pro) + 107 L-Seryl-tRNA(Ser) + 41 L-Threonyl-tRNA(Thr) + 5 L-Tryptophanyl-tRNA(Trp) + 51 L-Valyl-tRNA(Val) + 43 L-Aspartyl-tRNA(Asp) + 38 L-Glutamyl-tRNA(Glu) => 3326 H+ + 3326 Phosphate + 1663 ADP + 1663 GDP + 21 tRNA(Tyr) + 41 tRNA(Ala) + 28 tRNA(Arg) + 40 tRNA(Asn) + 5 tRNA(Cys) + 35 tRNA(Gln) + 63 tRNA(Gly) + 17 tRNA(His) + 65 tRNA(Ile) + 88 tRNA(Leu) + 54 tRNA(Lys) + 14 tRNA(Met) + 44 tRNA(Phe) + 31 tRNA(Pro) + 107 tRNA(Ser) + 41 tRNA(Thr) + 5 tRNA(Trp) + 51 tRNA(Val) + 43 tRNA(Asp) + 38 tRNA (Glu) + PAS_chr3_0295_peptide  (cytoplasm)

15811. r_PAS_chr3_0305_peptide_translation
   1254 H2O + 627 ATP + 627 GTP + 14 L-Tyrosyl-tRNA(Tyr) + 17 L-Alanyl-tRNA(Ala) + 14 L-Arginyl-tRNA(Arg) + 15 L-Asparaginyl-tRNA(Asn) + 3 L-Cysteinyl-tRNA(Cys) + 8 L-Glutaminyl-tRNA(Gln) + 16 Glycyl-tRNA(Gly) + 10 L-Histidyl-tRNA(His) + 17 L-Isoleucyl-tRNA(Ile) + 42 L-Leucyl-tRNA(Leu) + 25 L-Lysine-tRNA (Lys) + 8 L-Methionyl-tRNA (Met) + 16 L-Phenylalanyl-tRNA(Phe) + 11 L-Prolyl-tRNA(Pro) + 20 L-Seryl-tRNA(Ser) + 15 L-Threonyl-tRNA(Thr) + 6 L-Tryptophanyl-tRNA(Trp) + 25 L-Valyl-tRNA(Val) + 21 L-Aspartyl-tRNA(Asp) + 10 L-Glutamyl-tRNA(Glu) => 1254 H+ + 1254 Phosphate + 627 ADP + 627 GDP + 14 tRNA(Tyr) + 17 tRNA(Ala) + 14 tRNA(Arg) + 15 tRNA(Asn) + 3 tRNA(Cys) + 8 tRNA(Gln) + 16 tRNA(Gly) + 10 tRNA(His) + 17 tRNA(Ile) + 42 tRNA(Leu) + 25 tRNA(Lys) + 8 tRNA(Met) + 16 tRNA(Phe) + 11 tRNA(Pro) + 20 tRNA(Ser) + 15 tRNA(Thr) + 6 tRNA(Trp) + 25 tRNA(Val) + 21 tRNA(Asp) + 10 tRNA (Glu) + PAS_chr3_0305_peptide  (cytoplasm)

15812. r_PAS_chr3_0306_peptide_translation
   2390 H2O + 1195 ATP + 1195 GTP + 34 L-Tyrosyl-tRNA(Tyr) + 35 L-Alanyl-tRNA(Ala) + 30 L-Arginyl-tRNA(Arg) + 36 L-Asparaginyl-tRNA(Asn) + 17 L-Cysteinyl-tRNA(Cys) + 11 L-Glutaminyl-tRNA(Gln) + 32 Glycyl-tRNA(Gly) + 7 L-Histidyl-tRNA(His) + 37 L-Isoleucyl-tRNA(Ile) + 47 L-Leucyl-tRNA(Leu) + 34 L-Lysine-tRNA (Lys) + 15 L-Methionyl-tRNA (Met) + 31 L-Phenylalanyl-tRNA(Phe) + 30 L-Prolyl-tRNA(Pro) + 49 L-Seryl-tRNA(Ser) + 34 L-Threonyl-tRNA(Thr) + 6 L-Tryptophanyl-tRNA(Trp) + 37 L-Valyl-tRNA(Val) + 37 L-Aspartyl-tRNA(Asp) + 38 L-Glutamyl-tRNA(Glu) => 2390 H+ + 2390 Phosphate + 1195 ADP + 1195 GDP + 34 tRNA(Tyr) + 35 tRNA(Ala) + 30 tRNA(Arg) + 36 tRNA(Asn) + 17 tRNA(Cys) + 11 tRNA(Gln) + 32 tRNA(Gly) + 7 tRNA(His) + 37 tRNA(Ile) + 47 tRNA(Leu) + 34 tRNA(Lys) + 15 tRNA(Met) + 31 tRNA(Phe) + 30 tRNA(Pro) + 49 tRNA(Ser) + 34 tRNA(Thr) + 6 tRNA(Trp) + 37 tRNA(Val) + 37 tRNA(Asp) + 38 tRNA (Glu) + PAS_chr3_0306_peptide  (cytoplasm)

15813. r_PAS_chr3_0317_peptide_translation
   1774 H2O + 887 ATP + 887 GTP + 19 L-Tyrosyl-tRNA(Tyr) + 22 L-Alanyl-tRNA(Ala) + 20 L-Arginyl-tRNA(Arg) + 17 L-Asparaginyl-tRNA(Asn) + 10 L-Cysteinyl-tRNA(Cys) + 12 L-Glutaminyl-tRNA(Gln) + 20 Glycyl-tRNA(Gly) + 12 L-Histidyl-tRNA(His) + 30 L-Isoleucyl-tRNA(Ile) + 54 L-Leucyl-tRNA(Leu) + 30 L-Lysine-tRNA (Lys) + 10 L-Methionyl-tRNA (Met) + 23 L-Phenylalanyl-tRNA(Phe) + 19 L-Prolyl-tRNA(Pro) + 27 L-Seryl-tRNA(Ser) + 23 L-Threonyl-tRNA(Thr) + 3 L-Tryptophanyl-tRNA(Trp) + 29 L-Valyl-tRNA(Val) + 31 L-Aspartyl-tRNA(Asp) + 32 L-Glutamyl-tRNA(Glu) => 1774 H+ + 1774 Phosphate + 887 ADP + 887 GDP + 19 tRNA(Tyr) + 22 tRNA(Ala) + 20 tRNA(Arg) + 17 tRNA(Asn) + 10 tRNA(Cys) + 12 tRNA(Gln) + 20 tRNA(Gly) + 12 tRNA(His) + 30 tRNA(Ile) + 54 tRNA(Leu) + 30 tRNA(Lys) + 10 tRNA(Met) + 23 tRNA(Phe) + 19 tRNA(Pro) + 27 tRNA(Ser) + 23 tRNA(Thr) + 3 tRNA(Trp) + 29 tRNA(Val) + 31 tRNA(Asp) + 32 tRNA (Glu) + PAS_chr3_0317_peptide  (cytoplasm)

15814. r_PAS_chr3_0330_peptide_translation
   1106 H2O + 553 ATP + 553 GTP + 13 L-Tyrosyl-tRNA(Tyr) + 12 L-Alanyl-tRNA(Ala) + 13 L-Arginyl-tRNA(Arg) + 17 L-Asparaginyl-tRNA(Asn) + 4 L-Cysteinyl-tRNA(Cys) + 12 L-Glutaminyl-tRNA(Gln) + 19 Glycyl-tRNA(Gly) + 6 L-Histidyl-tRNA(His) + 12 L-Isoleucyl-tRNA(Ile) + 22 L-Leucyl-tRNA(Leu) + 16 L-Lysine-tRNA (Lys) + 4 L-Methionyl-tRNA (Met) + 19 L-Phenylalanyl-tRNA(Phe) + 9 L-Prolyl-tRNA(Pro) + 17 L-Seryl-tRNA(Ser) + 14 L-Threonyl-tRNA(Thr) + 7 L-Tryptophanyl-tRNA(Trp) + 21 L-Valyl-tRNA(Val) + 19 L-Aspartyl-tRNA(Asp) + 20 L-Glutamyl-tRNA(Glu) => 1106 H+ + 1106 Phosphate + 553 ADP + 553 GDP + 13 tRNA(Tyr) + 12 tRNA(Ala) + 13 tRNA(Arg) + 17 tRNA(Asn) + 4 tRNA(Cys) + 12 tRNA(Gln) + 19 tRNA(Gly) + 6 tRNA(His) + 12 tRNA(Ile) + 22 tRNA(Leu) + 16 tRNA(Lys) + 4 tRNA(Met) + 19 tRNA(Phe) + 9 tRNA(Pro) + 17 tRNA(Ser) + 14 tRNA(Thr) + 7 tRNA(Trp) + 21 tRNA(Val) + 19 tRNA(Asp) + 20 tRNA (Glu) + PAS_chr3_0330_peptide  (cytoplasm)

15815. r_PAS_chr3_0342_peptide_translation
   3038 H2O + 1519 ATP + 1519 GTP + 14 L-Tyrosyl-tRNA(Tyr) + 45 L-Alanyl-tRNA(Ala) + 35 L-Arginyl-tRNA(Arg) + 44 L-Asparaginyl-tRNA(Asn) + 2 L-Cysteinyl-tRNA(Cys) + 29 L-Glutaminyl-tRNA(Gln) + 56 Glycyl-tRNA(Gly) + 15 L-Histidyl-tRNA(His) + 62 L-Isoleucyl-tRNA(Ile) + 74 L-Leucyl-tRNA(Leu) + 52 L-Lysine-tRNA (Lys) + 18 L-Methionyl-tRNA (Met) + 41 L-Phenylalanyl-tRNA(Phe) + 31 L-Prolyl-tRNA(Pro) + 63 L-Seryl-tRNA(Ser) + 33 L-Threonyl-tRNA(Thr) + 3 L-Tryptophanyl-tRNA(Trp) + 51 L-Valyl-tRNA(Val) + 45 L-Aspartyl-tRNA(Asp) + 46 L-Glutamyl-tRNA(Glu) => 3038 H+ + 3038 Phosphate + 1519 ADP + 1519 GDP + 14 tRNA(Tyr) + 45 tRNA(Ala) + 35 tRNA(Arg) + 44 tRNA(Asn) + 2 tRNA(Cys) + 29 tRNA(Gln) + 56 tRNA(Gly) + 15 tRNA(His) + 62 tRNA(Ile) + 74 tRNA(Leu) + 52 tRNA(Lys) + 18 tRNA(Met) + 41 tRNA(Phe) + 31 tRNA(Pro) + 63 tRNA(Ser) + 33 tRNA(Thr) + 3 tRNA(Trp) + 51 tRNA(Val) + 45 tRNA(Asp) + 46 tRNA (Glu) + PAS_chr3_0342_peptide  (cytoplasm)

15816. r_PAS_chr3_0349_peptide_translation
   1082 H2O + 541 ATP + 541 GTP + 9 L-Tyrosyl-tRNA(Tyr) + 31 L-Alanyl-tRNA(Ala) + 14 L-Arginyl-tRNA(Arg) + 10 L-Asparaginyl-tRNA(Asn) + L-Cysteinyl-tRNA(Cys) + 8 L-Glutaminyl-tRNA(Gln) + 24 Glycyl-tRNA(Gly) + 2 L-Histidyl-tRNA(His) + 23 L-Isoleucyl-tRNA(Ile) + 28 L-Leucyl-tRNA(Leu) + 19 L-Lysine-tRNA (Lys) + 4 L-Methionyl-tRNA (Met) + 7 L-Phenylalanyl-tRNA(Phe) + 8 L-Prolyl-tRNA(Pro) + 17 L-Seryl-tRNA(Ser) + 14 L-Threonyl-tRNA(Thr) + L-Tryptophanyl-tRNA(Trp) + 19 L-Valyl-tRNA(Val) + 11 L-Aspartyl-tRNA(Asp) + 20 L-Glutamyl-tRNA(Glu) => 1082 H+ + 1082 Phosphate + 541 ADP + 541 GDP + 9 tRNA(Tyr) + 31 tRNA(Ala) + 14 tRNA(Arg) + 10 tRNA(Asn) + tRNA(Cys) + 8 tRNA(Gln) + 24 tRNA(Gly) + 2 tRNA(His) + 23 tRNA(Ile) + 28 tRNA(Leu) + 19 tRNA(Lys) + 4 tRNA(Met) + 7 tRNA(Phe) + 8 tRNA(Pro) + 17 tRNA(Ser) + 14 tRNA(Thr) + tRNA(Trp) + 19 tRNA(Val) + 11 tRNA(Asp) + 20 tRNA (Glu) + PAS_chr3_0349_peptide  (cytoplasm)